One subsystem of 1359155.3 (emmamglass/Bacterial_Pathogens_GENRE_Database), a genome-scale metabolic model of Anaplasma phagocytophilum str. ApWI1: 9 reactions and 7 genes.
The model file names no subsystems; reactions are grouped by the subsystem or pathway that their identifiers have in BiGG, VMH, KEGG or MetaCyc, so a group may be only a fragment of its pathway.
Gene identifiers with a prefix, such as bex:A11Q_2530, appear to be sequence matches in KEGG and can belong to other species.

reaction | equation | compartment | EC | gene rule | PMID
Atp:Nicotinamide-Nucleotide Adenylyltransferase, Nucleus | Nicotinamide ribonucleotide + ATP ⇌ NAD + PPi | cytosol | 2.7.7.1, 2.7.7.18 | bex:A11Q_2530 or apd:YYY_03680 | -
Nicotinamide ribonucleotide phosphohydrolase | H2O + Nicotinamide ribonucleotide ⇌ N-Ribosylnicotinamide + Phosphate | cytosol | 3.1.3.5 | apy:YYU_02530 | -
Quinolinate Synthase | Iminoaspartate + Glycerone-phosphate → 2 H2O + Phosphate + H+ + Quinolinate | cytosol | 2.5.1.72 | aph:APH_0026 | -
Nicotinamide-D-ribonucleotide amidohydrolase | H2O + Nicotinamide ribonucleotide ⇌ NH3 + Nicotinate ribonucleotide | cytosol | 3.5.1.42 | aph:APH_1265 | -
Atp:Nicotinamide-Nucleotide Adenylyltransferase, Nucleus | ATP + Nicotinate ribonucleotide → Deamido-NAD + PPi | cytosol | 2.7.7.1, 2.7.7.18 | bex:A11Q_2530 or apd:YYY_03680 | -
Nad(+) Synthetase | ATP + NH3 + Deamido-NAD → NAD + PPi + AMP + 2 H+ | cytosol | 6.3.1.5, 6.3.5.1 | aph:APH_0852 | -
Nicotinate D-ribonucleotide phosphohydrolase | H2O + Nicotinate ribonucleotide → Nicotinate D-ribonucleoside + Phosphate | cytosol | 3.1.3.5 | apy:YYU_02530 | -
Rxnbwi-19.X | ATP + NAD ⇌ NADP + ADP + H+ | cytosol | 2.7.1.23 | aph:APH_0089 | -
Nmn Nucleosidase | H2O + Nicotinamide ribonucleotide ⇌ H+ + ribose-5-phosphate + Nicotinamide | cytosol | 3.2.2.14, 3.2.2.6 | - | -

Genes: bex:A11Q_2530, apd:YYY_03680, apy:YYU_02530, aph:APH_0852, aph:APH_0026, aph:APH_1265, aph:APH_0089

Subsystem: Nicotinate and nicotinamide metabolism